Lysine biosynthesis in an organism or community that the file does not name
Subsystem of SRR9205994.asm1 (Gibbons-Lab/2021_microbiome_course_data), a genome-scale metabolic model of an organism or community that the file does not name. It holds 6 reactions and 4 genes.
The model file names no subsystems; reactions are grouped by the subsystem or pathway that their identifiers have in BiGG, VMH, KEGG or MetaCyc, so a group may be only a fragment of its pathway.

- 2,3-Dihydrodipicolinate + H+ + NADH -> NAD+ + 2,3,4,5-Tetrahydrodipicolinate in the cytosol. Dihydrodipicolinate reductase (NADH) reversible (EC 1.3.1.26), encoded by k141_101_77. MetaNetX MNXR134417.
- Acetyl-CoA + H2O + 2,3,4,5-Tetrahydrodipicolinate <-> CoA + N-Acetyl-L-2-amino-6-oxopimelate in the cytosol. L-2,3,4,5-tetrahydrodipicolinate N2-acetyltransferase (EC 2.3.1.-, 2.3.1.89), encoded by k141_37_46. Rhea 13085, 13086; KEGG R04364; MetaNetX MNXR95864.
- L-Glutamate + N-Acetyl-L-2-amino-6-oxopimelate <-> 2-Oxoglutarate + N6-Acetyl-LL-2,6-diaminoheptanedioate in the cytosol. E N-acetyl-L,L-diaminopimelate aminotransferase (EC 2.6.1.-), encoded by k141_32_110. Rhea 25315, 25316; KEGG R04467; MetaNetX MNXR95434.
- Acetyl-CoA + 2-Oxoglutarate + H2O + 2 H+ <-> CoA + 2 Hydroxybutane 1 2 4 tricarboxylate C7H7O7 in the cytosol. AACT, encoded by k141_40_34.
- 2 Hydroxybutane 1 2 4 tricarboxylate C7H7O7 <-> Homoisocitrate C7H7O7 in the cytosol. HCITI, no gene assigned.
- Homoisocitrate C7H7O7 + NAD+ <-> 2 Oxoadipate + CO2 + 3 H+ + NADH in the cytosol. HICITD, encoded by k141_40_34.

Genes: k141_40_34, k141_32_110, k141_101_77, k141_37_46